Quorum sensing - Saccharolobus sp. E5-1-F
KEGG pathway sule02024
Organism: Saccharolobus sp. E5-1-F (Prokaryotes > Archaea > Thermoproteota > Saccharolobus)
Derived from the reference map by orthology, which does not show that the pathway is active here.
Class: Cellular Processes > Cellular community - prokaryotes

Quorum sensing (QS) is a regulatory system that allows bacteria to share information about cell density and adjust gene expression accordingly. All QS bacteria produce and release chemical signal molecules called autoinducers (AIs) that increase in concentration as a function of cell density. The most commonly studied AIs belong to one of the following three categories: acylated homoserine lactones, also referred to as AI-1, used by Gram-negative bacteria; peptide signals, used by Gram-positive bacteria; and AI-2, used by both Gram-negative and Gram-positive bacteria. QS can be divided into at least 4 steps: production of AIs by the bacterial cell; release of AIs, either actively or passively, into the surrounding environment; recognition of AIs by specific receptors; and leading to changes in gene regulation once they exceed a threshold concentration. The processes controlled by QS include virulence, competence, conjugation, antibiotic production, motility, sporulation, and biofilm formation.

Genes:
- GFS03_07430: anthranilate synthase component I [K01657; EC 4.1.3.27]
- GFS03_07425: aminodeoxychorismate/anthranilate synthase component II [K01658; EC 4.1.3.27]
- GFS03_13210: branched-chain amino acid ABC transporter permease [K01997]
- GFS03_13215: branched-chain amino acid ABC transporter permease [K01998]
- GFS03_13200: ATP-binding cassette domain-containing protein [K01995]
- GFS03_13205: ATP-binding cassette domain-containing protein [K01996]
- GFS03_05460: MBL fold metallo-hydrolase [K13075; EC 3.1.1.81]
- GFS03_12355: AMP-binding protein [K01897; EC 6.2.1.3]
- GFS03_09745: AMP-binding protein [K01897; EC 6.2.1.3]
- GFS03_12390: hypothetical protein [K02035]
- GFS03_12470: ABC transporter substrate-binding protein [K02035]
- GFS03_12520: ABC transporter substrate-binding protein [K02035]
- GFS03_12545: ABC transporter substrate-binding protein [K02035]
- GFS03_00730: ABC transporter substrate-binding protein [K02035]
- GFS03_03780: peptide ABC transporter substrate-binding protein [K02035]
- GFS03_12395: ABC transporter permease subunit [K02033]
- GFS03_12450: ABC transporter permease subunit [K02033]
- GFS03_00735: ABC transporter permease subunit [K02033]
- GFS03_03785: ABC transporter permease subunit [K02033]
- GFS03_12400: ABC transporter permease subunit [K02034]
- GFS03_12455: ABC transporter permease subunit [K02034]
- GFS03_00725: ABC transporter permease subunit [K02034]
- GFS03_03790: ABC transporter permease subunit [K02034]
- GFS03_12405: dipeptide ABC transporter ATP-binding protein [K02031]
- GFS03_00720: ATP-binding cassette domain-containing protein [K02031]
- GFS03_03795: ATP-binding cassette domain-containing protein [K02031]
- GFS03_12465: ATP-binding cassette domain-containing protein [K02032]
- GFS03_00715: ATP-binding cassette domain-containing protein [K02032]
- GFS03_00985: ATP-binding cassette domain-containing protein [K02032]
- GFS03_03800: ATP-binding cassette domain-containing protein [K02032]
- secY (GFS03_08085): preprotein translocase subunit SecY [K03076]
- ftsY (GFS03_09860): signal recognition particle-docking protein FtsY [K03110]
- GFS03_07040: signal recognition particle protein [K03106; EC 3.6.5.4]
